Pathway: Phosphotransferase system (PTS) - Chlamydia trachomatis B/Jali20/OT
KEGG pathway ctj02060
Organism: Chlamydia trachomatis B/Jali20/OT (Prokaryotes > Bacteria > Chlamydiota > Chlamydia)
The steps and any description are KEGG's general ones. This genome's genes are matched to them by orthology.
Class: Environmental Information Processing > Membrane transport

## Interactions and regulation (reference wiring, genes placed by orthology)
  ptsI activates ptsH by phosphorylation.
  Nitrogen is linked to ptsN_2/JALI_2851 [ptsN] (relation type not given).

## Genes
  ptsI (JALI_3331): phosphoenolpyruvate-protein phosphotransferase [K08483; EC 2.7.3.9]
  ptsH (JALI_3341): phosphocarrier protein HPr [K02784]
  JALI_2851: PTS-family membrane transport protein IIA component [K02806; EC 2.7.1.-]
  ptsN_2 (JALI_2861): PTS-family membrane transport protein IIA component [K02806; EC 2.7.1.-]
